Reactions with no subsystem in Staphylococcus aureus M0536
Subsystem of AGORA2 Staphylococcus aureus M0536, a genome-scale metabolic model of Staphylococcus aureus M0536, version 2.01. It holds 13 reactions and 19 genes.

1. ATP synthase (four protons for one ATP), EC 3.6.3.14
   ADP [cytosol] + 4 H+ [extracellular space] + phosphate [cytosol] => ATP [cytosol] + H2O [cytosol] + 3 H+ [cytosol]
   Genes: U1Q_RS14235 and unknown genes and U1Q_RS14245 and U1Q_RS14230 and U1Q_RS14240 and U1Q_RS14250

2. cytochrome oxidase bd (ubiquinol-8: 2 protons), EC 1.10.3.14
   2 H+ [cytosol] + 0.5 O2 [cytosol] + Ubiquinol-8 [cytosol] => H2O [cytosol] + 2 H+ [extracellular space] + Ubiquinone-8 [cytosol]
   Genes: 1158684.3.1021.peg or 1158684.3.1022.peg

3. hydrogenase (ubiquinone-8: 2 protons), EC 1.12.99.6
   Hydrogen [cytosol] + 2 H+ [cytosol] + Ubiquinone-8 [cytosol] => 2 H+ [extracellular space] + Ubiquinol-8 [cytosol]
   Genes: U1Q_RS09155 and unknown genes

4. NADH dehydrogenase (ubiquinone-8 ), EC 1.6.5.3
   H+ + NADH + Ubiquinone-8 => NAD+ + Ubiquinol-8  (cytosol)
   Genes: (U1Q_RS08150 or U1Q_RS08135) or U1Q_RS05895

5. Nitrate reductase (Ubiquinol-8), EC 1.7.99.4
   2 H+ [cytosol] + Nitrate [cytosol] + Ubiquinol-8 [cytosol] => H2O [cytosol] + 2 H+ [extracellular space] + Nitrite [cytosol] + Ubiquinone-8 [cytosol]
   Genes: 1158684.3.2314_3.peg or 1158684.3.2315_4.peg or 1158684.3.2316_2.peg or 1158684.3.2317_1.peg

6. Cytochrome oxidase, proton pump (Menaquinol), EC 1.10.3.12
   4 H+ [cytosol] + Menaquinol 8 [cytosol] + 0.5 O2 [cytosol] => H2O [cytosol] + 4 H+ [extracellular space] + Menaquinone 8 [cytosol]
   Genes: 1158684.3.993_10.peg or 1158684.3.994_9.peg or 1158684.3.995_11.peg or 1158684.3.996_12.peg

7. NADH dehydrogenase (menaquinone-8 & 0 protons), EC 1.6.5.3
   H+ + Menaquinone 8 + NADH => Menaquinol 8 + NAD+  (cytosol)
   Genes: (U1Q_RS08135 or U1Q_RS08150) or U1Q_RS05895

8. cytochrome oxidase bd (menaquinol-8: 2 protons), EC 1.10.3.12
   2 H+ [cytosol] + Menaquinol 8 [cytosol] + 0.5 O2 [cytosol] => H2O [cytosol] + 2 H+ [extracellular space] + Menaquinone 8 [cytosol]
   Genes: 1158684.3.1021.peg or 1158684.3.1022.peg

9. bio1
   0.0079397 10-Formyltetrahydrofolate + 0.0079397 2-Demethylmenaquinone 8 + 0.0079397 5-Methyltetrahydrofolate + 0.0079397 acyl carrier protein + 0.0018061 Peptidoglycan polymer (n subunits) + 0.0079397 Adenosylcobalamin + 0.0018061 Anteisoheptadecanoyllipoteichoic acid (n=24), linked, unsubstituted + 0.0018061 Anteisoheptadecanoyllipoteichoic acid (n=24), linked, N-acetyl-D-glucosamine + 0.0018061 Anteisoheptadecanoyllipoteichoic acid (n=24), linked, D-alanine substituted + 0.0018061 Anteisoheptadecanoyllipoteichoic acid (n=24), linked, glucose substituted + 0.26756 L-alanine + 0.0079397 S-Adenosyl-L-methionine + 0.1934 L-arginine + 0.14833 L-asparagine + 0.14833 L-aspartate + 41.2914 ATP + 0.0079397 calcium(2+) + 0.0079397 Chloride + 0.0085871 cardiolipin (tetraoctadecanoyl, n-C18:0) + 0.0085871 cardiolipin (14-methyl-hexadecanoyl, anteiso-C17) + 0.0085871 cardiolipin (15-methyl-hexadecanoyl, iso-C17) + 0.0079397 CoA + 0.0079397 Co2+ + 0.026124 CTP + 0.0079397 Cu2+ + 0.056954 L-cysteine + 0.017955 dATP + 0.0089235 dCTP + 0.0089235 dGTP + DNA replication + 0.017955 dTTP + 0.0079397 FAD + 0.0079397 Fe2+ + 0.0079397 Fe3+ + 0.261 L-glutamine + 0.261 L-glutamate + 0.40933 Glycine + 0.0018061 glycerol teichoic acid (n=45), linked, unsubstituted + 0.0018061 glycerol teichoic acid (n=45), linked, D-ala substituted + 0.0018061 glycerol teichoic acid (n=45), linked, glucose substituted + 0.0079397 Reduced glutathione + 0.042403 GTP + 41.257 H+ + 0.081948 L-histidine + 0.0018061 Isoheptadecanoyllipoteichoic acid (n=24), linked, unsubstituted + 0.0018061 Isoheptadecanoyllipoteichoic acid (n=24), linked, N-acetyl-D-glucosamine + 0.0018061 Isoheptadecanoyllipoteichoic acid (n=24), linked, D-alanine substituted + 0.0018061 Isoheptadecanoyllipoteichoic acid (n=24), linked, glucose substituted + 0.27043 L-isoleucine + 0.0079397 potassium + 0.34746 L-leucine + 0.3237 L-lysine + 0.1135 L-methionine + 0.0079397 magnesium + 0.0079397 Mn2+ + 0.0079397 Menaquinone 8 + 0.0079397 NAD+ + 0.0079397 NADP+ + 0.0085871 phosphatidylethanolamine (dioctadecanoyl, n-C18:0) + 0.0085871 Phosphatidylethanolamine (14-methyl-hexadecanoyl, anteiso-C17) + 0.0085871 Phosphatidylethanolamine (15-methyl-hexadecanoyl, iso-C17) + 0.0085871 Phosphatidylglycerol (dioctadecanoyl, n-C18:0) + 0.0085871 Phosphatidylglycerol (14-methyl-hexadecanoyl, anteiso-C17) + 0.0085871 Phosphatidylglycerol (15-methyl-hexadecanoyl, iso-C17) + 0.17619 L-phenylalanine + 0.0079397 Protoheme + 0.16103 L-proline + Protein biosynthesis + 0.0079397 Putrescine + 0.0079397 Pyridoxal 5-phosphate + 0.0079397 Ubiquinone-8 + 0.0079397 Riboflavin + RNA transcription + 0.21675 L-serine + 0.0079397 Siroheme + 0.0079397 sulfate + 0.0079397 Spermidine + 0.0018061 Stearoyllipoteichoic acid (n=24), linked, unsubstituted + 0.0018061 Stearoyllipoteichoic acid (n=24), linked, N-acetyl-D-glucosamine + 0.0018061 Stearoyllipoteichoic acid (n=24), linked, D-alanine substituted + 0.0018061 Stearoyllipoteichoic acid (n=24), linked, glucose substituted + 0.0018061 minor teichoic acid (acetylgalactosamine glucose phosphate, n=30) + 0.001806 teichuronic acid (GlcA + GalNac, 45 repeating unit) + 0.0079397 5,6,7,8-Tetrahydrofolate + 0.0079397 Thiamine diphosphate + 0.18684 L-threonine + 0.054496 L-tryptophan + 0.11104 L-tyrosine + 0.0018061 Undecaprenyl diphosphate + 0.001806 UDP-D-glucuronate + 0.028225 UTP + 0.30772 L-valine + 0.0079397 Zinc => 0.0072242 Peptidoglycan polymer (n-1 subunits) + 41.257 ADP + 0.0079397 apoprotein + Produced biomass + 0.0079397 Cobinamide + 0.0079397 5,6-Dimethylbenzimidazole + 45.354 H2O + 41.2491 phosphate + 0.1849 Diphosphate  (cytosol)

10. Nitrate reductase (Menaquinol-8), EC 1.7.99.4
   2 H+ [cytosol] + Menaquinol 8 [cytosol] + Nitrate [cytosol] => H2O [cytosol] + 2 H+ [extracellular space] + Menaquinone 8 [cytosol] + Nitrite [cytosol]
   Genes: 1158684.3.2314_3.peg or 1158684.3.2315_4.peg or 1158684.3.2316_2.peg or 1158684.3.2317_1.peg

11. Trimethylamine N-oxide reductase (menaquinol 8), EC 1.6.6.9
   H+ + Menaquinol 8 + Trimethylamine N-oxide => H2O + Menaquinone 8 + trimethylamine  (cytosol)

12. NADH dehydrogenase (demethylmenaquinone-8 & 0 protons), EC 1.6.5.3
   2-Demethylmenaquinone 8 + H+ + NADH => 2-Demethylmenaquinol 8 + NAD+  (cytosol)
   Genes: (U1Q_RS08135 or U1Q_RS08150) or U1Q_RS05895

13. Trimethylamine N-oxide reductase (demethylmenaquinol 8), EC 1.6.6.9
   2-Demethylmenaquinol 8 + H+ + Trimethylamine N-oxide => 2-Demethylmenaquinone 8 + H2O + trimethylamine  (cytosol)